AGORA 1.03 Bacteroides sp. 1_1_30: Glutamate metabolism
Organism: Bacteroides sp. 1_1_30
8 reactions and 10 genes.

- D-Glutamate <=> L-glutamate(1-) in the cytosol. glutamate racemase (EC 5.1.1.3), encoded by 457387.3.peg.4550.
- ATP + L-glutamate(1-) + Ammonium => ADP + L-glutamine + proton + hydrogenphosphate in the cytosol. Glutamine Synthetase (EC 6.3.1.2), encoded by 457387.3.peg.164 or 457387.3.peg.5037 or 457387.3.peg.674.
- L-glutamine + Water => L-glutamate(1-) + Ammonium in the cytosol. glutaminase (EC 1.4.1.13, 1.4.7.1, 3.5.1.2), encoded by 457387.3.peg.4371.
- L-glutamate(1-) + proton => 4-Aminobutanoate + carbon dioxide in the cytosol. Glutamate Decarboxylase (EC 4.1.1.15), encoded by 457387.3.peg.4372.
- L-glutamate(1-) + Water + Nicotinamide adenine dinucleotide => 2-Oxoglutarate + proton + Nicotinamide adenine dinucleotide - reduced + Ammonium in the cytosol. glutamate dehydrogenase (NAD) (EC 1.4.1.2, 1.4.1.3, 1.4.1.4), encoded by 457387.3.peg.1273 or 457387.3.peg.1287.
- L-glutamate(1-) + Water + Nicotinamide adenine dinucleotide phosphate <=> 2-Oxoglutarate + proton + Nicotinamide adenine dinucleotide phosphate - reduced + Ammonium in the cytosol. glutamate dehydrogenase (NADP) (EC 1.4.1.13, 1.4.1.3, 1.4.1.4), encoded by 457387.3.peg.1273 or 457387.3.peg.1287.
- 2 L-glutamate(1-) + Nicotinamide adenine dinucleotide phosphate <=> 2-Oxoglutarate + L-glutamine + proton + Nicotinamide adenine dinucleotide phosphate - reduced in the cytosol. L-Glutamate:NADP+ oxidoreductase (transaminating), encoded by 457387.3.peg.663 and 457387.3.peg.664.
- 2-Oxoglutarate + L-glutamine + proton + Nicotinamide adenine dinucleotide phosphate - reduced => 2 L-glutamate(1-) + Nicotinamide adenine dinucleotide phosphate in the cytosol. glutamate synthase (NADPH) (EC 1.4.1.13), encoded by 457387.3.peg.663 and 457387.3.peg.664.